Cardiolipin Biosynthesis CL(12:0/12:0/16:1(9Z)/30:0) (PW006001)

Organism: Saccharomyces cerevisiae S288C
Source: YMDB

Reactions of these enzymes among the pathway's metabolites:
1. PA(12:0/12:0) + Hydrogen Ion + Cytidine triphosphate => Pyrophosphate + CDP-DG(12:0/12:0); enzyme: Phosphatidate cytidylyltransferase (CDS1), Phosphatidate cytidylyltransferase, mitochondrial (TAM41)
2. CDP-DG(12:0/12:0) + Glycerol 3-phosphate => PGP(12:0/12:0) + Hydrogen Ion + Cytidine monophosphate; enzyme: CDP-diacylglycerol--glycerol-3-phosphate 3-phosphatidyltransferase (PGS1)
3. PGP(12:0/12:0) + Water => Phosphate + PG(12:0/12:0); enzyme: Phosphatidylglycerophosphatase GEP4, mitochondrial (GEP4)
4. PG(12:0/12:0) + CDP-DG(16:1(9Z)/30:0) => Cytidine monophosphate + Hydrogen Ion + CL(12:0/12:0/16:1(9Z)/30:0); enzyme: Cardiolipin synthase (CRD1)
5. CL(12:0/12:0/16:1(9Z)/30:0) => 1-MLCL(0:0/12:0/12:0/16:1(9Z)); enzyme: Cld1p (N1P9W4)
6. 2-MLCL(12:0/12:0/16:1(9Z)/0:0) => CL(12:0/12:0/16:1(9Z)/30:0); enzyme: Taz1p (N1NWI7)

Proteins:
Probable 1-acyl-sn-glycerol-3-phosphate acyltransferase (SLC1, YDL052C, P33333); Glycerol-3-phosphate O-acyltransferase 1 (GPT1, YBL011W, P32784); Glycerol-3-phosphate O-acyltransferase 2 (GPT2, YKR067W, P36148); Lysophospholipid acyltransferase (ALE1, YOR175C, Q08548); CDP-diacylglycerol--glycerol-3-phosphate 3-phosphatidyltransferase (PGS1, YCL004W, P25578); Phosphatidate cytidylyltransferase (CDS1, YBR029C, P38221); Cardiolipin synthase (CRD1, YDL142C, Q07560); Lipase 5 (TGL5, YOR081C, Q12043); Lipase 4 (TGL4, YKR089C, P36165); Phosphatidylglycerophosphatase GEP4, mitochondrial (GEP4, YHR100C, P38812); Taz1p (N1NWI7); Cld1p (N1P9W4); Mitochondrial distribution and morphology protein 35 (MDM35, YKL053C-A, O60200); Mitochondrial distribution and morphology protein 10 (MDM10, YAL010C, P18409); Maintenance of mitochondrial morphology protein 1 (MMM1, YLL006W, P41800); Mitochondrial distribution and morphology protein 34 (MDM34, YGL219C, P53083); Phosphatidate cytidylyltransferase, mitochondrial (TAM41, YGR046W, P53230); Protein UPS1, mitochondrial (UPS1, YLR193C, Q05776); Lysophosphatidic acid:oleoyl-CoA acyltransferase 1 (LOA1, YPR139C, Q06508); Mitochondrial distribution and morphology protein 12 (MDM12, YOL009C, Q92328)

Metabolites:
Coenzyme A; Glycerol 3-phosphate; Pyrophosphate; LPA(16:0/0:0); Cytidine triphosphate; Palmityl-CoA; Dihydroxyacetone phosphate; Cytidine monophosphate; NADPH; NADP; hexadec-2-enoyl-CoA; palmitoyl-CoA; hydron; water; phosphate; PA(16:0/16:1(9Z)); CL(12:0/12:0/16:1(9Z)/30:0); 1-MLCL(0:0/12:0/12:0/16:1(9Z)); 2-MLCL(12:0/12:0/16:1(9Z)/0:0); CDP-DG(12:0/12:0); CDP-DG(16:1(9Z)/30:0); PA(12:0/12:0); PG(12:0/12:0); Glycerone phosphate; PGP(12:0/12:0)